One subsystem of EMBL GEMs Escherichia coli O83 H1 str NRG 857C, a genome-scale metabolic model of Escherichia coli O83 H1 str NRG 857C: 3 reactions and 4 genes.
The model file names no subsystems; reactions are grouped by the subsystem or pathway that their identifiers have in BiGG, VMH, KEGG or MetaCyc, so a group may be only a fragment of its pathway.

reaction | equation | compartment | EC | gene rule | PMID
Acyl-CoA dehydrogenase (butanoyl-CoA) | Crotonoyl-CoA + H+ + NADH -> Butanoyl-CoA + NAD+ | cytosol | 1.3.99.2 | YP_006118406.1 or YP_006120056.1 | -
Acyl-CoA dehydrogenase (hexanoyl-CoA) | H+ + Trans-Hex-2-enoyl-CoA + NADH -> Hexanoyl-CoA (n-C6:0CoA) + NAD+ | cytosol | 1.3.1.44 | YP_006118406.1 or YP_006118608.1 or YP_006120056.1 | -
Fatty acid  CoA ligase  tetradecanoate | ATP + CoA + Tetradecanoate (n-C14:0) -> AMP + Diphosphate + Tetradecanoyl-CoA (n-C14:0CoA) | cytosol | - | YP_006121297.1 | -

Genes: YP_006118406.1, YP_006120056.1, YP_006118608.1, YP_006121297.1

Subsystem: Fatty Acid Degradation